glycolysis V (Pyrococcus) in an organism or community that the file does not name
Subsystem of 180_genome (pavan-kumar-s/community_modelling), a genome-scale metabolic model of an organism or community that the file does not name. It holds 21 reactions and 6 genes.

1. 2-phospho-D-glycerate hydro-lyase (phosphoenolpyruvate-forming) (rxn00459_c0), EC 4.2.1.11
   2-Phospho-D-glycerate <-> H2O + Phosphoenolpyruvate  (cytosol)
   Genes: NODE_1_282892_284202

2. ATP:pyruvate 2-O-phosphotransferase (rxn00148_c0), EC 2.7.1.40
   H+ + ADP + Phosphoenolpyruvate -> Pyruvate + ATP  (cytosol)
   Genes: NODE_1_893447_891705

3. ATP:pyruvate,water phosphotransferase (rxn00147_c0), EC 2.7.9.2
   H2O + Pyruvate + ATP -> Phosphate + 3 H+ + AMP + Phosphoenolpyruvate  (cytosol)

4. GTP:pyruvate 2-O-phosphotransferase (rxn00304_c0), EC 2.7.1.40
   H+ + Phosphoenolpyruvate + GDP -> Pyruvate + GTP  (cytosol)
   Genes: NODE_1_893447_891705

5. CTP:pyruvate 2-O-phosphotransferase (rxn00411_c0), EC 2.7.1.40
   H+ + Phosphoenolpyruvate + CDP -> Pyruvate + CTP  (cytosol)
   Genes: NODE_1_893447_891705

6. UTP:pyruvate 2-O-phosphotransferase (rxn00460_c0), EC 2.7.1.40
   H+ + UDP + Phosphoenolpyruvate -> Pyruvate + UTP  (cytosol)
   Genes: NODE_1_893447_891705

7. ITP:pyruvate 2-O-phosphotransferase (rxn00517_c0), EC 2.7.1.40
   H+ + Phosphoenolpyruvate + IDP -> Pyruvate + ITP  (cytosol)
   Genes: NODE_1_893447_891705

8. dATP:pyruvate 2-O-phosphotransferase (rxn00840_c0), EC 2.7.1.40
   H+ + Phosphoenolpyruvate + dADP -> Pyruvate + dATP  (cytosol)
   Genes: NODE_1_893447_891705

9. dGTP:pyruvate 2-O-phosphotransferase (rxn01354_c0), EC 2.7.1.40
   H+ + Phosphoenolpyruvate + dGDP -> Pyruvate + dGTP  (cytosol)
   Genes: NODE_1_893447_891705

10. NTP:pyruvate O2-phosphotransferase (rxn01667_c0), EC 2.7.1.40
   H+ + Phosphoenolpyruvate + NDP -> Pyruvate + NTP  (cytosol)
   Genes: NODE_1_893447_891705

11. D-glucose-6-phosphate aldose-ketose-isomerase (rxn00558_c0), EC 5.3.1.9
   D-glucose-6-phosphate <-> D-fructose-6-phosphate  (cytosol)
   Genes: NODE_1_1216877_1215540

12. beta-D-Glucose 6-phosphate ketol-isomerase (rxn02380_c0), EC 5.3.1.9
   beta-D-Glucose 6-phosphate <-> D-fructose-6-phosphate  (cytosol)
   Genes: NODE_1_1216877_1215540

13. D-fructose-1,6-bisphosphate D-glyceraldehyde-3-phosphate-lyase (glycerone-phosphate-forming) (rxn00786_c0), EC 4.1.2.13, 4.1.2.7
   D-fructose-1,6-bisphosphate <-> Glycerone-phosphate + Glyceraldehyde3-phosphate  (cytosol)
   Genes: NODE_1_101174_100239

14. D-glyceraldehyde-3-phosphate aldose-ketose-isomerase (rxn00747_c0), EC 5.3.1.1
   Glyceraldehyde3-phosphate <-> Glycerone-phosphate  (cytosol)
   Genes: NODE_1_280087_280827

15. Sedoheptulose 1,7-bisphosphate D-glyceraldehyde-3-phosphate-lyase (rxn01334_c0), EC 4.1.2.13, 4.1.2.7
   Sedoheptulose 1,7-bisphosphate <-> Glycerone-phosphate + D-Erythrose4-phosphate  (cytosol)
   Genes: NODE_1_101174_100239

16. D-Fructose 1-phosphate D-glyceraldehyde-3-phosphate-lyase (rxn01870_c0), EC 4.1.2.13, 4.1.2.7
   D-fructose-1-phosphate <-> Glycerone-phosphate + D-Glyceraldehyde  (cytosol)
   Genes: NODE_1_101174_100239

17. beta-D-fructose-1,6-bisphosphate D-glyceraldehyde-3-phosphate-lyase (glycerone-phosphate-forming) (rxn15116_c0), EC 4.1.2.13, 4.1.2.7
   1,6-di-O-phosphonato-beta-D-fructofuranose <-> Glycerone-phosphate + Glyceraldehyde3-phosphate  (cytosol)
   Genes: NODE_1_101174_100239

18. 2-Phospho-D-glycerate 2,3-phosphomutase (rxn01106_c0), EC 5.4.2.12
   2-Phospho-D-glycerate <-> 3-Phosphoglycerate  (cytosol)
   Genes: NODE_1_280852_282387

19. alpha-D-Glucose 6-phosphate ketol-isomerase (rxn01977_c0), EC 5.3.1.9
   D-glucose-6-phosphate <-> beta-D-Glucose 6-phosphate  (cytosol)
   Genes: NODE_1_1216877_1215540

20. 3-Phospho-D-erythronate hydro-lyase (rxn02936_c0), EC 4.2.1.11
   3-Phospho-D-erythronate <-> H2O + Phosphoenol-4-deoxy-3-tetrulosonate  (cytosol)
   Genes: NODE_1_282892_284202

21. alpha-D-Glucose 6-phosphate ketol-isomerase (rxn15364_c0), EC 5.3.1.9
   6-O-phosphonato-alpha-D-glucopyranose <-> 6-O-phosphonato-beta-D-fructofuranose  (cytosol)
   Genes: NODE_1_1216877_1215540